Thiamine metabolism in Eggerthella sinensis
Subsystem of 242230.3 (emmamglass/ProbioticsAndWomensHealth), a genome-scale metabolic model of Eggerthella sinensis. It holds 9 reactions and 13 genes.
The model file names no subsystems; reactions are grouped by the subsystem or pathway that their identifiers have in BiGG, VMH, KEGG or MetaCyc, so a group may be only a fragment of its pathway.
Gene identifiers with a prefix, such as ele:Elen_2063, appear to be sequence matches in KEGG and can belong to other species.

reaction | equation | compartment | EC | gene rule | PMID
Hydroxyethylthiazole Kinase | 4-Methyl-5--2-hydroxyethyl-thiazole + ATP <=> 4-Methyl-5--2-phosphoethyl-thiazole + ADP + H+ | cytosol | 2.7.1.50 | ele:Elen_2063 or lros:LROSL1_1279 | -
Tmp-Ppase | 4-Amino-2-methyl-5-diphosphomethylpyrimidine + H+ + 4-Methyl-5--2-phosphoethyl-thiazole <=> PPi + Thiamine phosphate | cytosol | 2.5.1.3 | ele:Elen_2062 or pow:IJ21_39240 or ele:Elen_1745 | -
Thiamin Diphosphate Phosphohydrolase | TPP + H2O <=> Thiamine phosphate + Phosphate + H+ | cytosol | 3.6.1.15 | psub:Pelsub_P1803 or psuu:Psuf_007680 or ele:Elen_3056 or emt:CPZ25_010095 | -
ATP:thiamin-phosphate phosphotransferase | ATP + Thiamine phosphate => ADP + TPP | cytosol | 2.7.4.16 | mtim:DIR46_16350 | -
Thiamine Pyrophosphokinase | ATP + Thiamin <=> AMP + TPP + H+ | cytosol | 2.7.6.2 | ele:Elen_2073 | -
Rxnqt-4191.D | H2O + Thiamine phosphate => Thiamin + Phosphate + H+ | cytosol | 3.1.3.-, 3.1.3.100, 3.1.3.2 | psuu:Psuf_007680 or ele:Elen_3056 or emt:CPZ25_010095 | -
1-Deoxy-D-Xylulose-5-Phosphate Synthase | Pyruvate + H+ + Glyceraldehyde3-phosphate => CO2 + 1-deoxy-D-xylulose5-phosphate | cytosol | 2.2.1.7 | ele:Elen_2537 | -
Hydroxymethylpyrimidine Kinase (Phosphorylating) | Toxopyrimidine + ATP <=> ADP + H+ + 4-Amino-5-phosphomethyl-2-methylpyrimidine | cytosol | 2.7.1.49 | ele:Elen_2061 | -
Hydroxymethylpyrimidine Phosphokinase | 4-Amino-5-phosphomethyl-2-methylpyrimidine + ATP <=> ADP + 4-Amino-2-methyl-5-diphosphomethylpyrimidine | cytosol | 2.7.4.7 | ele:Elen_2061 | -

Genes: ele:Elen_2063, lros:LROSL1_1279, psub:Pelsub_P1803, psuu:Psuf_007680, ele:Elen_3056, emt:CPZ25_010095, mtim:DIR46_16350, ele:Elen_2062, pow:IJ21_39240, ele:Elen_1745, ele:Elen_2537, ele:Elen_2061, ele:Elen_2073